A KEGG organism pathway
Organism: Rhodococcus triatomae (Prokaryotes > Bacteria > Actinomycetota > Rhodococcus) (part 7 of 8)
Genes are placed on KEGG's reference pathway by orthology. The organism may not use every step.

[Further reactions]
- Hypoxanthine <=> Deoxyinosine. Deoxyinosine + Orthophosphate <=> Hypoxanthine + 2-Deoxy-D-ribose 1-phosphate (R02748, EC 2.4.2.1). Catalysed by purine-nucleoside phosphorylase: G4H71_17500.
- IMP <=> Hypoxanthine. IMP + Diphosphate <=> Hypoxanthine + 5-Phospho-alpha-D-ribose 1-diphosphate (R01132, EC 2.4.2.8). Catalysed by hypoxanthine phosphoribosyltransferase: hpt.
- IMP <=> GMP. IMP + Ammonia + NADP+ <=> GMP + NADPH + H+ (R01134, EC 1.7.1.7). Catalysed by GMP reductase: G4H71_21340.
- Dimethylallyl diphosphate <=> tRNA containing 6-isopentenyladenosine. Dimethylallyl diphosphate + tRNA adenine <=> Diphosphate + tRNA containing 6-isopentenyladenosine (R01122, EC 2.5.1.75). Catalysed by tRNA dimethylallyltransferase: miaA (G4H71_19725).
- 3-Methyl-2-oxobutanoic acid <=> L-Valine. L-Valine + Pyruvate <=> 3-Methyl-2-oxobutanoic acid + L-Alanine (R01215, EC 2.6.1.66). Catalysed by alanine-synthesizing transaminase: G4H71_13550.
- D-Fructose 1-phosphate <=> Glycerone phosphate. D-Fructose 1-phosphate <=> Glycerone phosphate + D-Glyceraldehyde (R02568, EC 4.1.2.13). Catalysed by fructose-bisphosphate aldolase, class II: fbaA.
- D-Fructose 1-phosphate <=> D-Fructose 1,6-bisphosphate. ATP + D-Fructose 1-phosphate <=> ADP + D-Fructose 1,6-bisphosphate (R13203, EC 2.7.1.56). Catalysed by 1-phosphofructokinase: G4H71_19775.
- D-Fructose <=> D-Fructose 1-phosphate. Protein N(pi)-phospho-L-histidine + D-Fructose <=> Protein histidine + D-Fructose 1-phosphate (R03232, EC 2.7.1.202). Catalysed by fructose PTS system EIIBC or EIIC component: G4H71_19770.
- alpha-D-Glucose <=> beta-D-Glucose (R01602, EC 5.1.3.3). Catalysed by aldose 1-epimerase: G4H71_05940.
- beta-D-Glucose <=> beta-D-Glucose 6-phosphate. ATP + beta-D-Glucose <=> ADP + beta-D-Glucose 6-phosphate (R01600, EC 2.7.1.2). Catalysed by glucokinase: G4H71_00985, G4H71_12790.
- beta-D-Glucose <=> beta-D-Glucose 6-phosphate. Polyphosphate + beta-D-Glucose <=> Polyphosphate + beta-D-Glucose 6-phosphate (R02187, EC 2.7.1.63). Catalysed by polyphosphate glucokinase: G4H71_20045.
- CTP <=> CMP. CTP + H2O <=> CMP + Diphosphate (R00515, EC 3.6.1.9, 3.6.1.-). Catalysed by nucleoside triphosphate diphosphatase: G4H71_04705; nucleoside triphosphate pyrophosphatase: G4H71_17640.
- CMP <=> Cytidine. CMP + H2O <=> Cytidine + Orthophosphate (R00511, EC 3.1.3.5). Catalysed by 5'-nucleotidase: G4H71_14445.
- Cytidine <=> Uridine. Cytidine + H2O <=> Uridine + Ammonia (R01878, EC 3.5.4.5). Catalysed by cytidine deaminase: G4H71_17450.
- Uracil <=> Cytosine. Cytosine + H2O <=> Uracil + Ammonia (R00974, EC 3.5.4.1). Catalysed by cytosine/creatinine deaminase: G4H71_11580.
- CDP <=> CMP. ATP + CMP <=> ADP + CDP (R00512, EC 2.7.4.25). Catalysed by CMP/dCMP kinase: G4H71_22230.
- dCTP <=> dUTP. dCTP + H2O <=> dUTP + Ammonia (R02325, EC 3.5.4.13). Catalysed by dCTP deaminase: G4H71_13330.
- dUDP <=> dUMP. ATP + dUMP <=> ADP + dUDP (R02098, EC 2.7.4.9). Catalysed by dTMP kinase: G4H71_17820.
- L-Serine <=> L-Cysteine. L-Serine + Hydrogen sulfide <=> L-Cysteine + H2O (R00891, EC 4.2.1.22). Catalysed by cystathionine beta-synthase: G4H71_04360.
- L-Serine <=> 5,10-Methylenetetrahydromethanopterin. L-Serine + 5,6,7,8-Tetrahydromethanopterin <=> 5,10-Methylenetetrahydromethanopterin + Glycine + H2O (R09099, EC 2.1.2.1). Catalysed by glycine hydroxymethyltransferase: G4H71_04255.
- Chitobiose <=> N-Acetyl-D-glucosamine. Chitobiose + H2O <=> 2 N-Acetyl-D-glucosamine (R00022, EC 3.2.1.52). Catalysed by beta-N-acetylhexosaminidase: G4H71_12840.
- Uroporphyrinogen I <=> Coproporphyrinogen I. Uroporphyrinogen I <=> Coproporphyrinogen I + 4 CO2 (R04972, EC 4.1.1.37). Catalysed by uroporphyrinogen decarboxylase: hemE.
- Protoporphyrin <=> Magnesium protoporphyrin. ATP + Protoporphyrin + Magnesium cation + H2O <=> ADP + Orthophosphate + Magnesium protoporphyrin + 2 H+ (R03877, EC 6.6.1.1). Catalysed by magnesium chelatase subunit D: G4H71_00130, G4H71_19335; magnesium chelatase subunit I: G4H71_00125, G4H71_05355.
- Heme <=> Heme O. Heme + H2O + trans,trans-Farnesyl diphosphate <=> Heme O + Diphosphate (R07411, EC 2.5.1.141). Catalysed by heme o synthase: G4H71_21075.
- Heme O <=> Heme A. Heme O + H2O + 2 Acceptor <=> Heme A + 2 Reduced acceptor (R07412, EC 1.17.99.9). Catalysed by heme a synthase: G4H71_21090.
- Hydroxyproline <=> L-1-Pyrroline-3-hydroxy-5-carboxylate. Hydroxyproline + NAD+ <=> L-1-Pyrroline-3-hydroxy-5-carboxylate + NADH + H+ (R03291, EC 1.5.1.2). Catalysed by pyrroline-5-carboxylate reductase: G4H71_15600.
- Hydroxyproline <=> L-1-Pyrroline-3-hydroxy-5-carboxylate. Hydroxyproline + NADP+ <=> L-1-Pyrroline-3-hydroxy-5-carboxylate + NADPH + H+ (R03293, EC 1.5.1.2). Catalysed by pyrroline-5-carboxylate reductase: G4H71_15600.
- alpha-D-Ribose 1-phosphate <=> D-Ribose 5-phosphate (R01057, EC 5.4.2.2). Catalysed by phosphoglucomutase: G4H71_18285.
- UMP <=> UTP. UTP + H2O <=> UMP + Diphosphate (R00662, EC 3.6.1.9, 3.6.1.-). Catalysed by nucleoside triphosphate diphosphatase: G4H71_04705; nucleoside triphosphate pyrophosphatase: G4H71_17640.
- UMP <=> Uridine. UMP + H2O <=> Uridine + Orthophosphate (R00963, EC 3.1.3.5). Catalysed by 5'-nucleotidase: G4H71_14445.
- UMP <=> Uracil. UMP + Diphosphate <=> Uracil + 5-Phospho-alpha-D-ribose 1-diphosphate (R00966, EC 2.4.2.9). Catalysed by uracil phosphoribosyltransferase: upp (G4H71_17490); pyrimidine operon attenuation protein / uracil phosphoribosyltransferase: pyrR (G4H71_20875).
- Thiamin diphosphate <=> Thiamin monophosphate. Thiamin diphosphate + H2O <=> Thiamin monophosphate + Orthophosphate (R00615, EC 3.6.1.-). Catalysed by ribosome biogenesis GTPase / thiamine phosphate phosphatase: rsgA.
- Thiamin diphosphate <=> Thiamin triphosphate. Thiamin diphosphate + ADP <=> Thiamin triphosphate + AMP (R11319, EC 2.7.4.3). Catalysed by adenylate kinase: G4H71_16780.
- Inositol 1-phosphate <=> myo-Inositol. Inositol 1-phosphate + H2O <=> myo-Inositol + Orthophosphate (R01185, EC 3.1.3.25). Catalysed by myo-inositol-1(or 4)-monophosphatase: G4H71_00535, G4H71_10915, G4H71_20050.
- 1-Phosphatidyl-D-myo-inositol <=> Phosphatidyl-myo-inositol monomannoside. GDP-D-mannose + 1-Phosphatidyl-D-myo-inositol <=> GDP + Phosphatidyl-myo-inositol monomannoside (R12038, EC 2.4.1.345). Catalysed by phosphatidyl-myo-inositol alpha-mannosyltransferase: G4H71_20605.
- Triacylated phosphatidyl-myo-inositol monomannoside <=> Triacylated phosphatidyl-myo-inositol dimannoside. GDP-D-mannose + Triacylated phosphatidyl-myo-inositol monomannoside <=> GDP + Triacylated phosphatidyl-myo-inositol dimannoside (R12041, EC 2.4.1.346). Catalysed by phosphatidyl-myo-inositol dimannoside synthase: G4H71_01015.
- Triacylated phosphatidyl-myo-inositol dimannoside <=> Triacylated phosphatidyl-myo-inositol trimannoside. GDP-D-mannose + Triacylated phosphatidyl-myo-inositol dimannoside <=> GDP + Triacylated phosphatidyl-myo-inositol trimannoside (R11994, EC 2.4.1.-). Catalysed by alpha-1,6-mannosyltransferase: G4H71_09175.
- Phosphatidyl-myo-inositol monomannoside <=> Phosphatidyl-myo-inositol dimannoside. GDP-D-mannose + Phosphatidyl-myo-inositol monomannoside <=> GDP + Phosphatidyl-myo-inositol dimannoside (R12040, EC 2.4.1.346). Catalysed by phosphatidyl-myo-inositol dimannoside synthase: G4H71_01015.
- Menaquinone <=> Menaquinol. Menaquinone + H+ + NADH <=> Menaquinol + NAD+ (R02964, EC 1.6.5.2). Catalysed by NAD(P)H dehydrogenase (quinone): G4H71_06580; NAD(P)H dehydrogenase (quinone): G4H71_11705; NAD(P)H dehydrogenase (quinone): G4H71_09510.
- 4-Hydroxybenzoate <=> 3,4-Dihydroxybenzoate. 4-Hydroxybenzoate + Oxygen + NADPH + H+ <=> 3,4-Dihydroxybenzoate + NADP+ + H2O (R01298, EC 1.14.13.2). Catalysed by p-hydroxybenzoate 3-monooxygenase: G4H71_04115.
- 2-Polyprenyl-6-methoxy-1,4-benzoquinone <=> 2-Polyprenyl-3-methyl-6-methoxy-1,4-benzoquinone. 2-Polyprenyl-6-methoxy-1,4-benzoquinone + S-Adenosyl-L-methionine <=> 2-Polyprenyl-3-methyl-6-methoxy-1,4-benzoquinone + S-Adenosyl-L-homocysteine (R08774). Catalysed by demethylmenaquinone methyltransferase / 2-methoxy-6-polyprenyl-1,4-benzoquinol methylase: G4H71_15925.
- Links Ubiquinol and Ubiquinone. 2 Ubiquinol + Oxygen + 4 H+ <=> 2 Ubiquinone + 2 H2O + 4 H+ (R11325, EC 7.1.1.7). Catalysed by cytochrome bd ubiquinol oxidase subunit I: G4H71_06510; cytochrome bd ubiquinol oxidase subunit II: cydB (G4H71_06505).
- meso-2,6-Diaminoheptanedioate <=> UDP-N-acetylmuramoyl-L-alanyl-gamma-D-glutamyl-meso-2,6-diaminopimelate. ATP + UDP-N-acetylmuramoyl-L-alanyl-D-glutamate + meso-2,6-Diaminoheptanedioate <=> ADP + Orthophosphate + UDP-N-acetylmuramoyl-L-alanyl-gamma-D-glutamyl-meso-2,6-diaminopimelate (R02788, EC 6.3.2.13). Catalysed by UDP-N-acetylmuramoyl-L-alanyl-D-glutamate--2,6-diaminopimelate ligase: G4H71_00880.
- UDP-N-acetylmuramoyl-L-alanyl-gamma-D-glutamyl-meso-2,6-diaminopimelate <=> UDP-N-acetylmuramoyl-L-alanyl-D-glutamyl-6-carboxy-L-lysyl-D-alanyl-D-alanine. ATP + UDP-N-acetylmuramoyl-L-alanyl-gamma-D-glutamyl-meso-2,6-diaminopimelate + D-Alanyl-D-alanine <=> ADP + Orthophosphate + UDP-N-acetylmuramoyl-L-alanyl-D-glutamyl-6-carboxy-L-lysyl-D-alanyl-D-alanine (R04617, EC 6.3.2.10). Catalysed by UDP-N-acetylmuramoyl-tripeptide--D-alanyl-D-alanine ligase: G4H71_00875.
- UDP-N-acetylmuramoyl-L-alanyl-D-glutamyl-6-carboxy-L-lysyl-D-alanyl-D-alanine <=> Undecaprenyl-diphospho-N-acetylmuramoyl-L-alanyl-D-glutamyl-meso-2,6-diaminopimeloyl-D-alanyl-D-alanine. UDP-N-acetylmuramoyl-L-alanyl-D-glutamyl-6-carboxy-L-lysyl-D-alanyl-D-alanine + di-trans,poly-cis-Undecaprenyl phosphate <=> UMP + Undecaprenyl-diphospho-N-acetylmuramoyl-L-alanyl-D-glutamyl-meso-2,6-diaminopimeloyl-D-alanyl-D-alanine (R05630, EC 2.7.8.13). Catalysed by phospho-N-acetylmuramoyl-pentapeptide-transferase: G4H71_00870.
- Undecaprenyl-diphospho-N-acetylmuramoyl-L-alanyl-D-glutamyl-meso-2,6-diaminopimeloyl-D-alanyl-D-alanine <=> Undecaprenyl-diphospho-N-acetylmuramoyl-(N-acetylglucosamine)-L-alanyl-D-glutamyl-meso-2,6-diaminopimeloyl-D-alanyl-D-alanine. Undecaprenyl-diphospho-N-acetylmuramoyl-L-alanyl-D-glutamyl-meso-2,6-diaminopimeloyl-D-alanyl-D-alanine + UDP-N-acetyl-alpha-D-glucosamine <=> Undecaprenyl-diphospho-N-acetylmuramoyl-(N-acetylglucosamine)-L-alanyl-D-glutamyl-meso-2,6-diaminopimeloyl-D-alanyl-D-alanine + UDP (R05032, EC 2.4.1.227). Catalysed by UDP-N-acetylglucosamine--N-acetylmuramyl-(pentapeptide) pyrophosphoryl-undecaprenol N-acetylglucosamine transferase: murG (G4H71_00855).
- UDP-glucose <=> D-Glucose 1-phosphate. UDP-glucose + H2O <=> UMP + D-Glucose 1-phosphate (R00287, EC 3.6.1.9). Catalysed by nucleoside triphosphate diphosphatase: G4H71_04705.
- Sucrose <=> D-Glucose + D-Fructose. Sucrose + H2O <=> D-Fructose + D-Glucose (R00801, EC 3.2.1.20). Catalysed by alpha-glucosidase: G4H71_02030.
- alpha,alpha-Trehalose <=> D-Glucose. alpha,alpha-Trehalose + Orthophosphate <=> D-Glucose + beta-D-Glucose 1-phosphate (R02727, EC 2.4.1.64). Catalysed by alpha,alpha-trehalose phosphorylase: G4H71_13390.
- UDP-glucose <=> alpha,alpha'-Trehalose 6-phosphate. UDP-glucose + alpha-D-Glucose 6-phosphate <=> UDP + alpha,alpha'-Trehalose 6-phosphate (R02737, EC 2.4.1.15). Catalysed by trehalose 6-phosphate synthase: G4H71_06895.
- Cellobiose <=> D-Glucose. Cellobiose + H2O <=> 2 D-Glucose (R00306, EC 3.2.1.21). Catalysed by beta-glucosidase: G4H71_07655; beta-glucosidase: G4H71_11590.
- Cellodextrin <=> Cellobiose. Cellodextrin + (n-2) H2O <=> (n-2) D-Glucose + Cellobiose (R02887, EC 3.2.1.21). Catalysed by beta-glucosidase: G4H71_07655; beta-glucosidase: G4H71_11590.
- beta-D-Glucoside <=> D-Glucose. beta-D-Glucoside + H2O <=> D-Glucose + ROH (R03527, EC 3.2.1.21). Catalysed by beta-glucosidase: G4H71_07655; beta-glucosidase: G4H71_11590.
- D-Glucuronolactone <=> D-Glucarate. D-Glucuronolactone + NAD+ + 2 H2O <=> D-Glucarate + NADH + H+ (R02957, EC 1.2.1.3). Catalysed by aldehyde dehydrogenase (NAD+): G4H71_12775.
- L-Gulonate <=> D-Fructuronate. L-Gulonate + NAD+ <=> D-Fructuronate + NADH + H+ (R10848, EC 1.1.1.380). Catalysed by L-gulonate 5-dehydrogenase: G4H71_11900.
- O-Succinyl-L-homoserine <=> 2-Oxobutanoate. O-Succinyl-L-homoserine + H2O <=> 2-Oxobutanoate + Succinate + Ammonia (R00999, EC 2.5.1.48). Catalysed by cystathionine gamma-synthase: G4H71_04350.
- O-Succinyl-L-homoserine <=> L-Homocysteine. O-Succinyl-L-homoserine + Hydrogen sulfide <=> L-Homocysteine + Succinate (R01288, EC 2.5.1.48, 2.5.1.-). Catalysed by cystathionine gamma-synthase: G4H71_04350; O-succinylhomoserine sulfhydrylase: G4H71_14415.
- Indole-3-acetaldehyde <=> Indole-3-acetate. Indole-3-acetaldehyde + NAD+ + H2O <=> Indole-3-acetate + NADH + H+ (R02678, EC 1.2.1.3). Catalysed by aldehyde dehydrogenase (NAD+): G4H71_12775.
- (Indol-3-yl)acetamide <=> Indole-3-acetate. (Indol-3-yl)acetamide + H2O <=> Indole-3-acetate + Ammonia (R03096, EC 3.5.1.4). Catalysed by amidase: G4H71_03300, G4H71_05485, G4H71_07900, G4H71_09565, G4H71_11385, G4H71_11530.
- 3,4-Dihydroxyphenylacetaldehyde <=> 3,4-Dihydroxyphenylacetate. 3,4-Dihydroxyphenylacetaldehyde + NAD+ + H2O <=> 3,4-Dihydroxyphenylacetate + NADH + H+ (R03300, EC 1.2.1.39). Catalysed by phenylacetaldehyde dehydrogenase: G4H71_10325.
- 3-Hydroxyanthranilate <=> Cinnavalininate. 2 3-Hydroxyanthranilate + 4 Oxygen <=> Cinnavalininate + 2 Superoxide + 2 Hydrogen peroxide + 2 H+ (R02670, EC 1.11.1.6). Catalysed by catalase: G4H71_03850, G4H71_04395, G4H71_08330.
- Nicotinate D-ribonucleotide <=> Nicotinate. Nicotinate D-ribonucleotide + Diphosphate + ADP + Orthophosphate <=> Nicotinate + 5-Phospho-alpha-D-ribose 1-diphosphate + ATP + H2O + H+ (R01724, EC 6.3.4.21). Catalysed by nicotinate phosphoribosyltransferase: G4H71_02355.
- Nicotinate <=> Nicotinamide. Nicotinamide + H2O <=> Nicotinate + Ammonia (R01268, EC 3.5.1.19). Catalysed by nicotinamidase/pyrazinamidase: G4H71_02360.
- Nicotinate D-ribonucleotide <=> Deamino-NAD+. Deamino-NAD+ + H2O <=> AMP + Nicotinate D-ribonucleotide (R03004, EC 3.6.1.22, 3.6.1.9). Catalysed by NAD+ diphosphatase: nudC (G4H71_18090); nucleoside triphosphate diphosphatase: G4H71_04705.
- Nicotinate D-ribonucleotide <=> Nicotinate D-ribonucleoside. Nicotinate D-ribonucleotide + H2O <=> Nicotinate D-ribonucleoside + Orthophosphate (R03346, EC 3.1.3.5). Catalysed by 5'-nucleotidase: G4H71_14445.
- Nicotinate D-ribonucleoside <=> Nicotinate. Nicotinate D-ribonucleoside + Orthophosphate <=> Nicotinate + alpha-D-Ribose 1-phosphate + H+ (R02295, EC 2.4.2.1). Catalysed by purine-nucleoside phosphorylase: G4H71_17500.
- NAD+ <=> NADP+. ATP + NAD+ <=> ADP + NADP+ (R00104, EC 2.7.1.23). Catalysed by NAD+ kinase: G4H71_22290.
- NAD+ <=> Nicotinamide. NAD+ + Histone N6-acetyl-L-lysine + H2O <=> Nicotinamide + Histone-L-lysine + O-Acetyl-ADP-ribose + H+ (R10633, EC 2.3.1.286). Catalysed by NAD-dependent protein deacetylase/lipoamidase: G4H71_20360.
- NAD+ <=> Nicotinamide. NAD+ + Protein N6-acetyl-L-lysine + H2O <=> Nicotinamide + Protein lysine + O-Acetyl-ADP-ribose + H+ (R10634, EC 2.3.1.286). Catalysed by NAD-dependent protein deacetylase/lipoamidase: G4H71_20360.
- NAD+ <=> NADP+. NADPH + NAD+ + H+ <=> NADP+ + NADH + H+ (R13176, EC 7.1.1.1). Catalysed by proton-translocating NAD(P)+ transhydrogenase subunit alpha: G4H71_02745, G4H71_02750; proton-translocating NAD(P)+ transhydrogenase subunit beta: G4H71_02740.
- dGDP <=> dGTP. dGTP + Pyruvate <=> dGDP + Phosphoenolpyruvate (R01858, EC 2.7.1.40). Catalysed by pyruvate kinase: pyk, G4H71_22160.
- dGDP <=> dGMP. ATP + dGMP <=> ADP + dGDP (R02090, EC 2.7.4.8). Catalysed by guanylate kinase: gmk.
- dCDP <=> dCMP. ATP + dCMP <=> ADP + dCDP (R01665, EC 2.7.4.25). Catalysed by CMP/dCMP kinase: G4H71_22230.
- L-Alanine <=> D-Alanine (R00401, EC 5.1.1.1). Catalysed by alanine racemase: G4H71_16975.
- Formate <=> CO2. Formate + NAD+ <=> H+ + CO2 + NADH (R00519, EC 1.17.1.9). Catalysed by formate dehydrogenase: G4H71_13170.
- L-Citrulline <=> L-Arginine. L-Arginine + H2O <=> L-Citrulline + Ammonia (R00552, EC 3.5.3.6). Catalysed by arginine deiminase: arcA (G4H71_04990).
- 4-Guanidinobutanamide <=> 4-Guanidinobutanoate. 4-Guanidinobutanamide + H2O <=> 4-Guanidinobutanoate + Ammonia (R03180, EC 3.5.1.4). Catalysed by amidase: G4H71_03300, G4H71_05485, G4H71_07900, G4H71_09565, G4H71_11385, G4H71_11530.
- Indole <=> L-Tryptophan. L-Serine + Indole <=> L-Tryptophan + H2O (R00674, EC 4.2.1.20). Catalysed by tryptophan synthase alpha chain: G4H71_00480; tryptophan synthase beta chain: trpB.
- Pyridoxal phosphate <=> Pyridoxamine phosphate. Pyridoxamine phosphate + H2O + Oxygen <=> Pyridoxal phosphate + Ammonia + Hydrogen peroxide (R00277, EC 1.4.3.5). Catalysed by pyridoxamine 5'-phosphate oxidase: G4H71_04850, pdxH.
- D-Gluconic acid <=> D-Glucono-1,5-lactone. D-Glucono-1,5-lactone + H2O <=> D-Gluconic acid (R01519, EC 3.1.1.17). Catalysed by gluconolactonase: G4H71_03945.
- O-Phospho-L-serine <=> L-Cysteine. O-Phospho-L-serine + Hydrogen sulfide <=> L-Cysteine + Orthophosphate (R07274, EC 2.5.1.47). Catalysed by cysteine synthase: cysK, G4H71_15735.
- Thiamine <=> 5-(2-Hydroxyethyl)-4-methylthiazole + 4-Amino-5-hydroxymethyl-2-methylpyrimidine. Thiamine + H2O <=> 4-Amino-5-hydroxymethyl-2-methylpyrimidine + 5-(2-Hydroxyethyl)-4-methylthiazole + H+ (R02133, EC 3.5.99.2). Catalysed by thiaminase (transcriptional activator TenA): G4H71_02780.
- 4-Amino-5-aminomethyl-2-methylpyrimidine <=> 4-Amino-5-hydroxymethyl-2-methylpyrimidine. 4-Amino-5-aminomethyl-2-methylpyrimidine + H2O <=> 4-Amino-5-hydroxymethyl-2-methylpyrimidine + Ammonia (R09993, EC 3.5.99.2). Catalysed by thiaminase (transcriptional activator TenA): G4H71_02780.
- Tryptamine <=> Indole-3-acetaldehyde. Tryptamine + H2O + Oxygen <=> Indole-3-acetaldehyde + Ammonia + Hydrogen peroxide (R02173, EC 1.4.3.4). Catalysed by monoamine oxidase: G4H71_02430, G4H71_05685, G4H71_15780.
- Androstenedione <=> Androsta-1,4-diene-3,17-dione. Androstenedione + Acceptor <=> Androsta-1,4-diene-3,17-dione + Reduced acceptor (R09884, EC 1.3.99.4). Catalysed by 3-oxosteroid 1-dehydrogenase: G4H71_07435, G4H71_10725, G4H71_11670.
- Androsta-1,4-diene-3,17-dione <=> 9alpha-Hydroxyandrosta-1,4-diene-3,17-dione. Androsta-1,4-diene-3,17-dione + 2 Reduced ferredoxin + 2 H+ + Oxygen <=> 9alpha-Hydroxyandrosta-1,4-diene-3,17-dione + 2 Oxidized ferredoxin + H2O (R09860, EC 1.14.15.30). Catalysed by 3-ketosteroid 9alpha-monooxygenase subunit B: G4H71_04465, G4H71_16250.
- 3-Hydroxy-9,10-secoandrosta-1,3,5(10)-triene-9,17-dione <=> 3,4-Dihydroxy-9,10-secoandrosta-1,3,5(10)-triene-9,17-dione. 3-Hydroxy-9,10-secoandrosta-1,3,5(10)-triene-9,17-dione + Reduced FMN + Oxygen <=> 3,4-Dihydroxy-9,10-secoandrosta-1,3,5(10)-triene-9,17-dione + FMN + H2O (R09819, EC 1.14.14.12). Catalysed by 3-hydroxy-9,10-secoandrosta-1,3,5(10)-triene-9,17-dione monooxygenase: G4H71_04555, G4H71_04580, G4H71_07395, G4H71_13745; 3-hydroxy-9,10-secoandrosta-1,3,5(10)-triene-9,17-dione monooxygenase reductase component: G4H71_07380, G4H71_13765.
- 3,4-Dihydroxy-9,10-secoandrosta-1,3,5(10)-triene-9,17-dione <=> 3-Hydroxy-5,9,17-trioxo-4,5:9,10-disecoandrosta-1(10),2-dien-4-oate. 3,4-Dihydroxy-9,10-secoandrosta-1,3,5(10)-triene-9,17-dione + Oxygen <=> 3-Hydroxy-5,9,17-trioxo-4,5:9,10-disecoandrosta-1(10),2-dien-4-oate (R04597, EC 1.13.11.25). Catalysed by 3,4-dihydroxy-9,10-secoandrosta-1,3,5(10)-triene-9,17-dione 4,5-dioxygenase: bphC (G4H71_04575), G4H71_07385, bphC (G4H71_13740).
- 3-Hydroxy-5,9,17-trioxo-4,5:9,10-disecoandrosta-1(10),2-dien-4-oate <=> 3-[(3aS,4S,7aS)-7a-Methyl-1,5-dioxo-octahydro-1H-inden-4-yl]propanoate. 3-Hydroxy-5,9,17-trioxo-4,5:9,10-disecoandrosta-1(10),2-dien-4-oate + H2O <=> 3-[(3aS,4S,7aS)-7a-Methyl-1,5-dioxo-octahydro-1H-inden-4-yl]propanoate + (2Z,4Z)-2-Hydroxyhexa-2,4-dienoate (R09883, EC 3.7.1.17). Catalysed by 4,5:9,10-diseco-3-hydroxy-5,9,17-trioxoandrosta-1(10),2-diene-4-oate hydrolase: G4H71_07390.
- 3-[(3aS,4S,7aS)-7a-Methyl-1,5-dioxo-octahydro-1H-inden-4-yl]propanoate <=> 3-[(3aS,4S,7aS)-7a-Methyl-1,5-dioxo-octahydro-1H-inden-4-yl]propanoyl-CoA. ATP + 3-[(3aS,4S,7aS)-7a-Methyl-1,5-dioxo-octahydro-1H-inden-4-yl]propanoate + CoA <=> AMP + Diphosphate + 3-[(3aS,4S,7aS)-7a-Methyl-1,5-dioxo-octahydro-1H-inden-4-yl]propanoyl-CoA (R10769, EC 6.2.1.41). Catalysed by HIP---CoA ligase: G4H71_07295.
- Thymine <=> Thymidine. Thymidine + Orthophosphate <=> Thymine + 2-Deoxy-D-ribose 1-phosphate (R01570, EC 2.4.2.4). Catalysed by thymidine phosphorylase: G4H71_17455.
- dTTP <=> dTMP. dTTP + H2O <=> dTMP + Diphosphate (R11323, EC 3.6.1.9, 3.6.1.-). Catalysed by nucleoside triphosphate diphosphatase: G4H71_04705; nucleoside triphosphate pyrophosphatase: G4H71_17640.
- Thymidine <=> dTMP. dTMP + H2O <=> Thymidine + Orthophosphate (R01569, EC 3.1.3.5). Catalysed by 5'-nucleotidase: G4H71_14445.
- 7,8-Diaminononanoate <=> 8-Amino-7-(carboxyamino)nonanoate. 7,8-Diaminononanoate + CO2 <=> 8-Amino-7-(carboxyamino)nonanoate (R12933, EC 6.3.3.3). Catalysed by dethiobiotin synthetase: bioD.
- Pimeloyl-CoA <=> 6-Carboxyhex-2-enoyl-CoA. Pimeloyl-CoA + NAD+ <=> 6-Carboxyhex-2-enoyl-CoA + NADH + H+ (R05311, EC 1.3.1.62). Catalysed by pimeloyl-CoA dehydrogenase large subunit: G4H71_03385, G4H71_10375; pimeloyl-CoA dehydrogenase small subunit: G4H71_10380.
- 3-Hydroxypimeloyl-CoA <=> 3-Oxopimeloyl-CoA. 3-Hydroxypimeloyl-CoA + NAD+ <=> 3-Oxopimeloyl-CoA + NADH + H+ (R05305, EC 1.1.1.35). Catalysed by 3-hydroxyacyl-CoA dehydrogenase / enoyl-CoA hydratase / 3-hydroxybutyryl-CoA epimerase: G4H71_08560, G4H71_16525.
- 3-Oxopimeloyl-CoA <=> Glutaryl-CoA. 3-Oxopimeloyl-CoA + CoA <=> Glutaryl-CoA + Acetyl-CoA (R05586, EC 2.3.1.16). Catalysed by acetyl-CoA acyltransferase: G4H71_04545, G4H71_07050, G4H71_07275, G4H71_12110, G4H71_12300, G4H71_13975, G4H71_20460.
- Biotin <=> Biotinyl-5'-AMP. ATP + Biotin <=> Diphosphate + Biotinyl-5'-AMP (R01074, EC 6.3.4.15). Catalysed by BirA family transcriptional regulator, biotin operon repressor / biotin---[acetyl-CoA-carboxylase] ligase: G4H71_17655.
- Biotinyl-5'-AMP <=> Holo-[carboxylase]. Biotinyl-5'-AMP + Apo-[carboxylase] <=> AMP + Holo-[carboxylase] (R05145, EC 6.3.4.15). Catalysed by BirA family transcriptional regulator, biotin operon repressor / biotin---[acetyl-CoA-carboxylase] ligase: G4H71_17655.
- (S)-Allantoin <=> (R)(-)-Allantoin (R03925, EC 5.1.99.3). Catalysed by allantoin racemase: G4H71_07515.
- Urea <=> Urea-1-carboxylate. ATP + Urea + HCO3- <=> ADP + Orthophosphate + Urea-1-carboxylate (R00774, EC 6.3.4.6). Catalysed by urea/guanidine carboxylase: uca (G4H71_14995), G4H71_20755.
- Urea-1-carboxylate <=> CO2. Urea-1-carboxylate + H2O <=> 2 CO2 + 2 Ammonia (R00005, EC 3.5.1.54). Catalysed by allophanate hydrolase: atzF (G4H71_14990).
- HCO3- <=> CO2. HCO3- + H+ <=> CO2 + H2O (R10092, EC 4.2.1.1). Catalysed by carbonic anhydrase: G4H71_07750, G4H71_12325.
- ADP-glucose <=> alpha-Maltose 1-phosphate. ADP-glucose + D-Glucose 1-phosphate <=> ADP + alpha-Maltose 1-phosphate (R11530, EC 2.4.1.342). Catalysed by alpha-maltose-1-phosphate synthase: glgA (G4H71_03690).
- alpha-Maltose 1-phosphate <=> Amylose. alpha-Maltose 1-phosphate + Amylose(n) <=> Orthophosphate + Amylose(n+2) (R09994, EC 2.4.99.16). Catalysed by starch synthase (maltosyl-transferring): G4H71_02385.
- Starch <=> Dextrin. Starch <=> Dextrin + Maltose (R02112, EC 3.2.1.1). Catalysed by maltose alpha-D-glucosyltransferase / alpha-amylase: treS (G4H71_21775).
- Maltodextrin <=> Maltose. Maltodextrin + H2O <=> Maltose (R11262, EC 3.2.1.1). Catalysed by maltose alpha-D-glucosyltransferase / alpha-amylase: treS.
- Maltose <=> D-Glucose. Maltose + H2O <=> 2 D-Glucose (R00028, EC 3.2.1.20). Catalysed by alpha-glucosidase: G4H71_02030.
- Maltose <=> alpha,alpha-Trehalose (R01557, EC 5.4.99.16). Catalysed by maltose alpha-D-glucosyltransferase / alpha-amylase: treS.
- Maltose <=> alpha-Maltose 1-phosphate. ATP + Maltose <=> ADP + alpha-Maltose 1-phosphate (R09945, EC 2.7.1.175). Catalysed by maltokinase: G4H71_21780.
- 4a-Hydroxytetrahydrobiopterin <=> Dihydrobiopterin. 4a-Hydroxytetrahydrobiopterin <=> Dihydrobiopterin + H2O (R04734, EC 4.2.1.96). Catalysed by 4a-hydroxytetrahydrobiopterin dehydratase: G4H71_03880.
- Tetrahydrobiopterin <=> 7,8-Dihydrobiopterin. Tetrahydrobiopterin + NADP+ <=> 7,8-Dihydrobiopterin + NADPH + H+ (R11765, EC 1.5.1.3). Catalysed by dihydrofolate reductase: G4H71_05550.
- Naringenin <=> Naringenin 7-O-beta-D-glucoside. Naringenin 7-O-beta-D-glucoside + H2O <=> Naringenin + beta-D-Glucose (R13081, EC 3.2.1.21). Catalysed by beta-glucosidase: G4H71_07655; beta-glucosidase: G4H71_11590.
- Tyramine <=> 4-Hydroxyphenylacetaldehyde. Tyramine + H2O + Oxygen <=> 4-Hydroxyphenylacetaldehyde + Ammonia + Hydrogen peroxide (R02382, EC 1.4.3.4). Catalysed by monoamine oxidase: G4H71_02430, G4H71_05685, G4H71_15780.
- Ectoine <=> 5-Hydroxyectoine. Ectoine + 2-Oxoglutarate + Oxygen <=> 5-Hydroxyectoine + Succinate + CO2 (R08050, EC 1.14.11.55). Catalysed by ectoine hydroxylase: thpD (G4H71_06210).
- (S)-4-Hydroxymandelonitrile <=> Dhurrin. Dhurrin + H2O <=> (S)-4-Hydroxymandelonitrile + beta-D-Glucose (R10035, EC 3.2.1.21). Catalysed by beta-glucosidase: G4H71_07655; beta-glucosidase: G4H71_11590.
- Sphinganine 1-phosphate <=> Ethanolamine phosphate. Sphinganine 1-phosphate <=> Ethanolamine phosphate + Hexadecanal (R02464, EC 4.1.2.27). Catalysed by sphinganine-1-phosphate aldolase: G4H71_00635.
- Sphinganine <=> Dihydroceramide. Dihydroceramide + H2O <=> Fatty acid + Sphinganine (R06518, EC 3.5.1.23). Catalysed by neutral ceramidase: G4H71_07375.
- Phytosphingosine <=> Phytoceramide. Phytoceramide + H2O <=> Fatty acid + Phytosphingosine (R06528, EC 3.5.1.23). Catalysed by neutral ceramidase: G4H71_07375.
- Reduced FMN <=> FMN. Reduced FMN + NADP+ <=> FMN + NADPH + H+ (R05706, EC 1.5.1.38). Catalysed by FMN reductase: G4H71_03285, G4H71_17225.
- Reduced FMN <=> Dimethylbenzimidazole. Reduced FMN + Oxygen <=> Dimethylbenzimidazole + D-Erythrose 4-phosphate + H2O (R09083, EC 1.13.11.79). Catalysed by 5,6-dimethylbenzimidazole synthase: bluB (G4H71_18425).
- Methylamine <=> Formaldehyde. Methylamine + H2O + 2 Amicyanin <=> Formaldehyde + Ammonia + 2 Reduced amicyanin + 2 H+ (R00606, EC 1.4.9.1). Catalysed by methylamine dehydrogenase light chain: G4H71_05040.
- S-(Hydroxymethyl)glutathione <=> S-Formylglutathione. S-(Hydroxymethyl)glutathione + NAD+ <=> S-Formylglutathione + NADH + H+ (R06983, EC 1.1.1.284). Catalysed by S-(hydroxymethyl)glutathione dehydrogenase / alcohol dehydrogenase: G4H71_01340.
- Dopamine <=> 3,4-Dihydroxyphenylacetaldehyde. Dopamine + H2O + Oxygen <=> 3,4-Dihydroxyphenylacetaldehyde + Ammonia + Hydrogen peroxide (R04300, EC 1.4.3.4). Catalysed by monoamine oxidase: G4H71_02430, G4H71_05685, G4H71_15780.
- 3-Methoxytyramine <=> 3-Methoxy-4-hydroxyphenylacetaldehyde. 3-Methoxytyramine + H2O + Oxygen <=> 3-Methoxy-4-hydroxyphenylacetaldehyde + Hydrogen peroxide + Ammonia (R04890, EC 1.4.3.4). Catalysed by monoamine oxidase: G4H71_02430, G4H71_05685, G4H71_15780.
- 5-Oxoproline <=> L-Glutamate. ATP + 5-Oxoproline + 2 H2O <=> ADP + Orthophosphate + L-Glutamate (R00251, EC 3.5.2.9). Catalysed by 5-oxoprolinase (ATP-hydrolysing) subunit A: G4H71_07640.
- Propanoate <=> Propanoyl-CoA. ATP + Propanoate + CoA <=> AMP + Diphosphate + Propanoyl-CoA (R00925, EC 6.2.1.1, 6.2.1.17). Catalysed by acetyl-CoA synthetase: acs, G4H71_19280; propionyl-CoA synthetase: G4H71_05895.
- Propanoate <=> Propanoyl phosphate. ATP + Propanoate <=> ADP + Propanoyl phosphate (R01353, EC 2.7.2.1). Catalysed by acetate kinase: G4H71_14550.
- D-Tagatose 6-phosphate <=> D-Tagatose 1,6-bisphosphate. D-Tagatose 6-phosphate + ATP <=> D-Tagatose 1,6-bisphosphate + ADP (R03236, EC 2.7.1.11). Catalysed by ATP-dependent phosphofructokinase / diphosphate-dependent phosphofructokinase: G4H71_18720.
- myo-Inositol 4-phosphate <=> myo-Inositol. myo-Inositol 4-phosphate + H2O <=> myo-Inositol + Orthophosphate (R01186, EC 3.1.3.25). Catalysed by myo-inositol-1(or 4)-monophosphatase: G4H71_00535, G4H71_10915, G4H71_20050.
- 4-Aminobutyraldehyde <=> 4-Aminobutanoate. 4-Aminobutyraldehyde + NADP+ + H2O <=> 4-Aminobutanoate + NADPH + H+ (R01986, EC 1.2.1.3). Catalysed by aldehyde dehydrogenase (NAD+): G4H71_12775.
- 4-Aminobutyraldehyde <=> 4-Aminobutanoate. 4-Aminobutyraldehyde + NAD+ + H2O <=> 4-Aminobutanoate + NADH + H+ (R02549, EC 1.2.1.3). Catalysed by aldehyde dehydrogenase (NAD+): G4H71_12775.
- Putrescine <=> 4-Aminobutyraldehyde. Putrescine + 2-Oxoglutarate <=> 4-Aminobutyraldehyde + L-Glutamate (R01155, EC 2.6.1.82). Catalysed by putrescine aminotransferase: G4H71_14580.
- Putrescine <=> 4-Aminobutyraldehyde. Putrescine + Pyruvate <=> 4-Aminobutyraldehyde + L-Alanine (R08714, EC 2.6.1.113). Catalysed by putrescine---pyruvate transaminase: G4H71_19830.
- L-Noradrenaline <=> 3,4-Dihydroxymandelaldehyde. L-Noradrenaline + H2O + Oxygen <=> 3,4-Dihydroxymandelaldehyde + Ammonia + Hydrogen peroxide (R02532, EC 1.4.3.4). Catalysed by monoamine oxidase: G4H71_02430, G4H71_05685, G4H71_15780.
- 3,4-Dihydroxymandelaldehyde <=> L-Adrenaline. L-Adrenaline + H2O + Oxygen <=> 3,4-Dihydroxymandelaldehyde + Methylamine + Hydrogen peroxide (R02919, EC 1.4.3.4). Catalysed by monoamine oxidase: G4H71_02430, G4H71_05685, G4H71_15780.
- L-Metanephrine <=> 3-Methoxy-4-hydroxyphenylglycolaldehyde. L-Metanephrine + H2O + Oxygen <=> 3-Methoxy-4-hydroxyphenylglycolaldehyde + Hydrogen peroxide + Methylamine (R04894, EC 1.4.3.4). Catalysed by monoamine oxidase: G4H71_02430, G4H71_05685, G4H71_15780.
- 3,4-Dihydroxymandelaldehyde <=> 3,4-Dihydroxyphenylethyleneglycol. 3,4-Dihydroxyphenylethyleneglycol + NAD+ <=> 3,4-Dihydroxymandelaldehyde + NADH + H+ (R04880, EC 1.1.1.1). Catalysed by S-(hydroxymethyl)glutathione dehydrogenase / alcohol dehydrogenase: G4H71_01340; alcohol dehydrogenase, propanol-preferring: G4H71_08835, adhP, G4H71_22140.
- L-Normetanephrine <=> 3-Methoxy-4-hydroxyphenylglycolaldehyde. L-Normetanephrine + H2O + Oxygen <=> 3-Methoxy-4-hydroxyphenylglycolaldehyde + Ammonia + Hydrogen peroxide (R04893, EC 1.4.3.4). Catalysed by monoamine oxidase: G4H71_02430, G4H71_05685, G4H71_15780.
- Creatinine <=> Creatine. Creatinine + H2O <=> Creatine (R01884, EC 3.5.2.10). Catalysed by creatinine amidohydrolase: G4H71_11565.

The pathway described above: Metabolic pathways - Rhodococcus triatomae
KEGG pathway rtm01100
